Cardiolipin Biosynthesis CL(i-13:0/a-25:0/a-25:0/i-16:0) (SMP0056659, PW057577)

Organism: Homo sapiens
Category: Disease

Description
Cardiolipin (CL) is an important component of the inner mitochondrial membrane where it constitutes about 20% of the total lipid composition. It is essential for the optimal function of numerous enzymes that are involved in mitochondrial energy metabolism. (Wikipedia) Cardiolipin biosynthesis occurs mainly in the mitochondria, but there also exists an alternative synthesis route for CDP-diacylglycerol that takes place in the endoplasmic reticulum. This second route may supplement this pathway. All membrane-localized enzymes are coloured dark green in the image. First, dihydroxyacetone phosphate (or glycerone phosphate) from glycolysis is used by the cytosolic enzyme glycerol-3-phosphate dehydrogenase [NAD(+)] to synthesize sn-glycerol 3-phosphate. Second, the mitochondrial outer membrane enzyme glycerol-3-phosphate acyltransferase esterifies an acyl-group to the sn-1 position of sn-glycerol 3-phosphate to form 1-acyl-sn-glycerol 3-phosphate (lysophosphatidic acid or LPA). Third, the enzyme 1-acyl-sn-glycerol-3-phosphate acyltransferase converts LPA into phosphatidic acid (PA or 1,2-diacyl-sn-glycerol 3-phosphate) by esterifying an acyl-group to the sn-2 position of the glycerol backbone. PA is then transferred to the inner mitochondrial membrane to continue cardiolipin synthesis. Fourth, magnesium-dependent phosphatidate cytidylyltransferase catalyzes the conversion of PA into CDP-diacylglycerol. Fifth, CDP-diacylglycerol--glycerol-3-phosphate 3-phosphatidyltransferase synthesizes phosphatidylglycerophosphate (PGP). Sixth, phosphatidylglycerophosphatase and protein-tyrosine phosphatase dephosphorylates PGP to form phosphatidylglycerol (PG). Last, cardiolipin synthase catalyzes the synthesis of cardiolipin by transferring a phosphatidyl group from a second CDP-diacylglycerol to PG. It requires a divalent metal cation cofactor. Newly synthesized cardiolipins undergo remodeling, a process carried out by the enzyme tafazzin. A mutated tafazzin gene disrupts this post-synthetic remodeling and causes Barth syndrome (BTHS), an X-linked human disease (PMID: 16973164). BTHS patients seem to lack acyl specificity and consequently, many potential cardiolipin species can exist (PMID: 16226238).

Reactions and transport
1. NADH + Dihydroxyacetone phosphate + Hydrogen Ion => NAD + Glycerol 3-phosphate; catalyst: Glycerol-3-phosphate dehydrogenase [NAD(+)], cytoplasmic (GPD1)
2. Isotridecanoyl-CoA + Glycerol 3-phosphate => Coenzyme A + LPA(i-13:0/0:0); catalyst: Glycerol-3-phosphate acyltransferase 1, mitochondrial (GPAM)
3. LPA(i-13:0/0:0) + Anteisopentacosanoyl-CoA => Coenzyme A + PA(i-13:0/a-25:0); catalyst: 1-acyl-sn-glycerol-3-phosphate acyltransferase epsilon (AGPAT5)
4. Cytidine triphosphate + PA(i-13:0/a-25:0) => CDP-DG(i-13:0/a-25:0) + Pyrophosphate; catalyst: Phosphatidate cytidylyltransferase 2 (CDS2); EC 2.7.7.41
5. CDP-DG(i-13:0/a-25:0) + Glycerol 3-phosphate => Cytidine monophosphate + PGP(i-13:0/a-25:0); catalyst: CDP-diacylglycerol--glycerol-3-phosphate 3-phosphatidyltransferase, mitochondrial (PGS1); EC 2.7.8.5
6. Water + PGP(i-13:0/a-25:0) => PG(i-13:0/a-25:0) + Phosphate; catalyst: Phosphatidylglycerophosphatase and protein-tyrosine phosphatase 1 (PTPMT1)
7. CDP-DG(a-25:0/i-16:0) + PG(i-13:0/a-25:0) => Cytidine monophosphate + CL(i-13:0/a-25:0/a-25:0/i-16:0); catalyst: Cardiolipin synthase (CRLS1)

Linked pathways
Glycolysis via Dihydroxyacetone phosphate

Proteins
Phosphatidate cytidylyltransferase 2 (CDS2, O95674); Cardiolipin synthase (CRLS1, Q9UJA2); CDP-diacylglycerol--glycerol-3-phosphate 3-phosphatidyltransferase, mitochondrial (PGS1, Q32NB8); Glycerol-3-phosphate acyltransferase 1, mitochondrial (GPAM, Q9HCL2); Glycerol-3-phosphate dehydrogenase [NAD(+)], cytoplasmic (GPD1, P21695); Phosphatidylglycerophosphatase and protein-tyrosine phosphatase 1 (PTPMT1, Q8WUK0); 1-acyl-sn-glycerol-3-phosphate acyltransferase epsilon (AGPAT5, Q9NUQ2)

Metabolites
Anteisopentacosanoyl-CoA; CDP-DG(a-25:0/i-16:0); CDP-DG(i-13:0/a-25:0); CL(i-13:0/a-25:0/a-25:0/i-16:0); Coenzyme A; Cytidine monophosphate; Cytidine triphosphate; Dihydroxyacetone phosphate; Glycerol 3-phosphate; Hydrogen Ion; Isotridecanoyl-CoA; LPA(i-13:0/0:0); NAD; NADH; PA(i-13:0/a-25:0); PG(i-13:0/a-25:0); PGP(i-13:0/a-25:0); Phosphate; Pyrophosphate; Water

References
PMID 16678169, PMID 21173190, PMID 22409430, PMID 18238778, PMID 16460752, PMID 24549054, PMID 7772607, PMID 14702039, PMID 17974005